Pathway: Quorum sensing - Cupriavidus sp. KK10
KEGG pathway cuk02024
Organism: Cupriavidus sp. KK10 (Prokaryotes > Bacteria > Betaproteobacteria > Cupriavidus)
The steps and any description are KEGG's general ones. This genome's genes are matched to them by orthology.
Class: Cellular Processes > Cellular community - prokaryotes

Quorum sensing (QS) is a regulatory system that allows bacteria to share information about cell density and adjust gene expression accordingly. All QS bacteria produce and release chemical signal molecules called autoinducers (AIs) that increase in concentration as a function of cell density. The most commonly studied AIs belong to one of the following three categories: acylated homoserine lactones, also referred to as AI-1, used by Gram-negative bacteria; peptide signals, used by Gram-positive bacteria; and AI-2, used by both Gram-negative and Gram-positive bacteria. QS can be divided into at least 4 steps: production of AIs by the bacterial cell; release of AIs, either actively or passively, into the surrounding environment; recognition of AIs by specific receptors; and leading to changes in gene regulation once they exceed a threshold concentration. The processes controlled by QS include virulence, competence, conjugation, antibiotic production, motility, sporulation, and biofilm formation.

Interactions and regulation (reference wiring, genes placed by orthology)
- cqsA is linked to KB879_19915 [cqsS] via CAI-1.
- KB879_07360 [qseC]/KB879_37035 [qseC] activates KB879_07355 [qseB]/KB879_37030 [qseB] and kdpE/KB879_39085 [kdpE] by phosphorylation.
- KB879_07355 [qseB]/KB879_37030 [qseB] induces expression of flhD and flhC.
- KB879_09400 [qsmR] induces expression of flhC and flhD.

Genes
- cqsA (KB879_19920): quorum-sensing autoinducer CAI-1 synthase [K10915; EC 2.3.-.-]
- KB879_19915: HAMP domain-containing histidine kinase [K10916; EC 2.7.13.3, 3.1.3.-]
- hfq (KB879_23700): RNA chaperone Hfq [K03666]
- KB879_17000: RNA chaperone Hfq [K03666]
- KB879_28905: anthranilate synthase component I [K01657; EC 4.1.3.27]
- KB879_28910: aminodeoxychorismate/anthranilate synthase component II [K01658; EC 4.1.3.27]
- aroG (KB879_05575): 3-deoxy-7-phosphoheptulonate synthase AroG [K01626; EC 2.5.1.54]
- KB879_10145: 3-deoxy-7-phosphoheptulonate synthase [K01626; EC 2.5.1.54]
- KB879_07360: sensor histidine kinase N-terminal domain-containing protein [K07645; EC 2.7.13.3]
- KB879_37035: sensor histidine kinase N-terminal domain-containing protein [K07645; EC 2.7.13.3]
- KB879_07355: response regulator [K07666]
- KB879_37030: winged helix-turn-helix domain-containing protein [K07666]
- flhD (KB879_18910): flagellar transcriptional regulator FlhD [K02403]
- flhC (KB879_18915): flagellar transcriptional regulator FlhC [K02402]
- flhC (KB879_09415): flagellar transcriptional regulator FlhC [K02402]
- kdpE (KB879_24905): two-component system response regulator KdpE [K07667]
- kdpE (KB879_09235): two-component system response regulator KdpE [K07667]
- kdpE (KB879_35375): two-component system response regulator KdpE [K07667]
- KB879_39085: response regulator [K07667]
- panP (KB879_21400): putative pyridoxal-dependent aspartate 1-decarboxylase [K01580; EC 4.1.1.15]
- KB879_36270: conjugal transfer protein [K20529]
- KB879_36265: conjugal transfer protein [K20530; EC 7.4.2.8]
- KB879_36285: type IV secretion system protein [K20531]
- KB879_36290: TrbG/VirB9 family P-type conjugative transfer protein [K20532]
- KB879_36295: TrbI/VirB10 family protein [K20533]
- KB879_14175: ABC transporter substrate-binding protein [K02055]
- KB879_14185: ABC transporter permease subunit [K02053, K02054]
- KB879_14180: ABC transporter ATP-binding protein [K02052]
- KB879_23190: substrate-binding domain-containing protein [K01999]
- KB879_25040: branched-chain amino acid ABC transporter substrate-binding protein [K01999]
- KB879_19980: ABC transporter substrate-binding protein [K01999]
- KB879_01175: amino acid ABC transporter substrate-binding protein [K01999]
- KB879_01510: ABC transporter substrate-binding protein [K01999]
- KB879_03290: ABC transporter substrate-binding protein [K01999]
- KB879_05190: branched-chain amino acid ABC transporter substrate-binding protein [K01999]
- KB879_07290: ABC transporter substrate-binding protein [K01999]
- KB879_07840: branched-chain amino acid ABC transporter substrate-binding protein [K01999]
- KB879_08760: ABC transporter substrate-binding protein [K01999]
- KB879_09615: ABC transporter substrate-binding protein [K01999]
- KB879_14960: branched-chain amino acid ABC transporter substrate-binding protein [K01999]
- KB879_15195: branched-chain amino acid ABC transporter substrate-binding protein [K01999]
- KB879_15355: ABC transporter substrate-binding protein [K01999]
- KB879_27220: ABC transporter substrate-binding protein [K01999]
- KB879_27560: branched-chain amino acid ABC transporter substrate-binding protein [K01999]
- KB879_30510: branched-chain amino acid ABC transporter substrate-binding protein [K01999]
- KB879_30635: ABC transporter substrate-binding protein [K01999]
- KB879_30660: ABC transporter substrate-binding protein [K01999]
- KB879_34170: ABC transporter substrate-binding protein [K01999]
- KB879_34335: ABC transporter substrate-binding protein [K01999]
- KB879_23175: branched-chain amino acid ABC transporter permease [K01997]
- livH (KB879_25035): high-affinity branched-chain amino acid ABC transporter permease LivH [K01997]
- KB879_20000: branched-chain amino acid ABC transporter permease [K01997]
- KB879_01170: branched-chain amino acid ABC transporter permease [K01997]
- KB879_01500: branched-chain amino acid ABC transporter permease [K01997]
- KB879_07295: branched-chain amino acid ABC transporter permease [K01997]
- KB879_07845: branched-chain amino acid ABC transporter permease [K01997]
- KB879_08745: branched-chain amino acid ABC transporter permease [K01997]
- KB879_15200: branched-chain amino acid ABC transporter permease [K01997]
- KB879_15335: branched-chain amino acid ABC transporter permease [K01997]
- KB879_27555: branched-chain amino acid ABC transporter permease [K01997]
- KB879_30630: branched-chain amino acid ABC transporter permease [K01997]
- KB879_30655: branched-chain amino acid ABC transporter permease [K01997]
- KB879_34160: branched-chain amino acid ABC transporter permease [K01997]
- KB879_34330: branched-chain amino acid ABC transporter permease [K01997]
- KB879_23170: branched-chain amino acid ABC transporter permease [K01998]
- KB879_25030: high-affinity branched-chain amino acid ABC transporter permease LivM [K01998]
- KB879_20005: branched-chain amino acid ABC transporter permease [K01998]
- KB879_01165: branched-chain amino acid ABC transporter permease [K01998]
- KB879_01505: branched-chain amino acid ABC transporter permease [K01998]
- KB879_07300: branched-chain amino acid ABC transporter permease [K01998]
- KB879_07850: branched-chain amino acid ABC transporter permease [K01998]
- KB879_08740: branched-chain amino acid ABC transporter permease [K01998]
- KB879_15340: branched-chain amino acid ABC transporter permease [K01998]
- KB879_27550: ABC transporter ATP-binding protein [K01998]
- KB879_30625: branched-chain amino acid ABC transporter ATP-binding protein/permease [K01995, K01998]
- KB879_30650: branched-chain amino acid ABC transporter permease [K01998]
- KB879_34325: branched-chain amino acid ABC transporter ATP-binding protein/permease [K01995, K01998]
- KB879_23185: ABC transporter ATP-binding protein [K01995]
- livG (KB879_25025): high-affinity branched-chain amino acid ABC transporter ATP-binding protein LivG [K01995]
- KB879_19990: ABC transporter ATP-binding protein [K01995]
- KB879_01160: ABC transporter ATP-binding protein [K01995]
- KB879_01495: ABC transporter ATP-binding protein [K01995]
- KB879_07305: ABC transporter ATP-binding protein [K01995]
- KB879_07855: ABC transporter ATP-binding protein [K01995]
- KB879_08755: ABC transporter ATP-binding protein [K01995]
- KB879_15210: ABC transporter ATP-binding protein [K01995]
- KB879_15345: ABC transporter ATP-binding protein [K01995]
- KB879_27545: ABC transporter ATP-binding protein [K01995]
- KB879_30670: ABC transporter ATP-binding protein [K01995]
- KB879_34150: ABC transporter ATP-binding protein [K01995]
- KB879_01155: ABC transporter ATP-binding protein [K01996]
- KB879_23180: ABC transporter ATP-binding protein [K01996]
- KB879_25020: ABC transporter ATP-binding protein [K01996]
- KB879_19995: ABC transporter ATP-binding protein [K01996]
- KB879_01515: ABC transporter ATP-binding protein [K01996]
- KB879_07310: ABC transporter ATP-binding protein [K01996]
- KB879_07860: ABC transporter ATP-binding protein [K01996]
- KB879_08750: ABC transporter ATP-binding protein [K01996]
- KB879_15215: ABC transporter ATP-binding protein [K01996]
- KB879_15350: ABC transporter ATP-binding protein [K01996]
- KB879_27540: ABC transporter ATP-binding protein [K01996]
- KB879_30620: ABC transporter ATP-binding protein [K01996]
- KB879_30665: ABC transporter ATP-binding protein [K01996]
- KB879_34155: ABC transporter ATP-binding protein [K01996]
- KB879_34320: ABC transporter ATP-binding protein [K01996]
- KB879_20835: acyl--CoA ligase [K01897; EC 6.2.1.3]
- KB879_01490: AMP-binding protein [K01897; EC 6.2.1.3]
- KB879_06690: long-chain fatty acid--CoA ligase [K01897; EC 6.2.1.3]
- KB879_09290: AMP-binding protein [K01897; EC 6.2.1.3]
- KB879_11760: acyl--CoA ligase [K01897; EC 6.2.1.3]
- KB879_37800: AMP-binding protein [K01897; EC 6.2.1.3]
- KB879_26935: AMP-binding protein [K01897; EC 6.2.1.3]
- KB879_28755: long-chain fatty acid--CoA ligase [K01897; EC 6.2.1.3]
- KB879_29070: acyl-CoA synthetase [K01897; EC 6.2.1.3]
- KB879_08980: Crp/Fnr family transcriptional regulator [K10914]
- KB879_10970: Crp/Fnr family transcriptional regulator [K10914]
- KB879_01485: Crp/Fnr family transcriptional regulator [K10914]
- KB879_10720: Crp/Fnr family transcriptional regulator [K10914]
- KB879_09400: helix-turn-helix domain-containing protein [K20329]
- ribA (KB879_13060): GTP cyclohydrolase II [K01497; EC 3.5.4.25]
- ribD (KB879_26170): bifunctional diaminohydroxyphosphoribosylaminopyrimidine deaminase/5-amino-6-(5-phosphoribosylamino)uracil reductase RibD [K11752; EC 3.5.4.26, 1.1.1.193]
- KB879_00915: DMT family transporter [K09936]
- KB879_08465: AdeC/AdeK/OprM family multidrug efflux complex outer membrane factor [K18139]
- KB879_08655: efflux transporter outer membrane subunit [K18139]
- KB879_11645: efflux transporter outer membrane subunit [K18139]
- KB879_29090: efflux transporter outer membrane subunit [K18139]
- KB879_31040: efflux transporter outer membrane subunit [K18139]
- KB879_31660: TolC family protein [K18139]
- KB879_33345: efflux transporter outer membrane subunit [K18139]
- KB879_25120: ABC transporter substrate-binding protein [K02035]
- KB879_07630: ABC transporter substrate-binding protein [K02035]
- KB879_08120: ABC transporter substrate-binding protein [K02035]
- KB879_10415: ABC transporter substrate-binding protein [K02035]
- KB879_39130: ABC transporter substrate-binding protein [K02035]
- KB879_26945: ABC transporter substrate-binding protein [K02035]
- KB879_28800: ABC transporter substrate-binding protein [K02035]
- KB879_34075: ABC transporter substrate-binding protein [K02035]
- KB879_34265: ABC transporter substrate-binding protein [K02035]
- KB879_07625: ABC transporter permease [K02033]
- KB879_08140: ABC transporter permease [K02033]
- KB879_10410: ABC transporter permease [K02033]
- KB879_39125: ABC transporter permease [K02033]
- KB879_26950: ABC transporter permease [K02033]
- KB879_28795: ABC transporter permease [K02033]
- KB879_34080: ABC transporter permease [K02033]
- KB879_34295: ABC transporter permease [K02033]
- KB879_07620: ABC transporter permease [K02034]
- KB879_08135: ABC transporter permease [K02034]
- KB879_10405: ABC transporter permease [K02034]
- KB879_39120: ABC transporter permease [K02034]
- KB879_26955: ABC transporter permease [K02034]
- KB879_28790: ABC transporter permease [K02034]
- KB879_34085: ABC transporter permease [K02034]
- KB879_34300: ABC transporter permease [K02034]
- KB879_07610: ABC transporter ATP-binding protein [K02031]
- KB879_08130: ABC transporter ATP-binding protein [K02031]
- KB879_10400: ABC transporter ATP-binding protein [K02031]
- KB879_28785: ABC transporter ATP-binding protein [K02031]
- KB879_34095: ABC transporter ATP-binding protein [K02031]
- KB879_34285: ABC transporter ATP-binding protein [K02031]
- KB879_07615: ABC transporter ATP-binding protein [K02032]
- KB879_08125: ATP-binding cassette domain-containing protein [K02032]
- KB879_10395: ATP-binding cassette domain-containing protein [K02032]
- KB879_26965: ATP-binding cassette domain-containing protein [K02032]
- KB879_28780: ABC transporter ATP-binding protein [K02032]
- KB879_34090: ATP-binding cassette domain-containing protein [K02032]
- yidC (KB879_31110): membrane protein insertase YidC [K03217]
- mprA (KB879_05615): MprA protease, GlyGly-CTERM protein-sorting domain-containing form [K14645; EC 3.4.21.-]
- secE (KB879_29855): preprotein translocase subunit SecE [K03073]
- secG (KB879_05215): preprotein translocase subunit SecG [K03075]
- secY (KB879_29635): preprotein translocase subunit SecY [K03076]
- yajC (KB879_27990): preprotein translocase subunit YajC [K03210]
- secA (KB879_28635): preprotein translocase subunit SecA [K03070; EC 7.4.2.8]
- ftsY (KB879_02190): signal recognition particle-docking protein FtsY [K03110]
- secB (KB879_02050): protein-export chaperone SecB [K03071]
- ffh (KB879_28490): signal recognition particle protein [K03106; EC 3.6.5.4]
- KB879_25550: phospholipase C, phosphocholine-specific [K01114; EC 3.1.4.3]
- KB879_20110: phospholipase C, phosphocholine-specific [K01114; EC 3.1.4.3]
- KB879_10110: phospholipase C, phosphocholine-specific [K01114; EC 3.1.4.3]
- KB879_10595: phospholipase C, phosphocholine-specific [K01114; EC 3.1.4.3]
- KB879_11410: phospholipase C, phosphocholine-specific [K01114; EC 3.1.4.3]

Compounds on the reference map, across all species
Oxygen; Orthophosphate; Sulfate; Succinate semialdehyde; 4-Aminobutanoate; L-Noradrenaline; L-Adrenaline; L-Fucose; N-Butyryl-L-homoserine lactone; N-(3-Oxooctanoyl)homoserine lactone; N-Heptanoylhomoserine lactone; N-(3-Hydroxy-7-cis-tetradecenoyl)homoserine lactone; 2-Heptyl-3-hydroxy-quinolone; AI-2; 3',5'-Cyclic diGMP; CAI-1; N-Acyl-L-homoserine lactone; cis-11-Methyl-2-dodecenoic acid; 2-Heptyl-4(1H)-quinolone; N-(4-Coumaroyl)-L-homoserine lactone; (4S)-4-Hydroxy-5-phosphooxypentane-2,3-dione; N-(3-Hydroxybutanoyl)-L-homoserine lactone; N-Hexanoyl-L-homoserine lactone; N-(3-Oxohexanoyl)-L-homoserine lactone; N-Octanoyl-L-homoserine lactone; N-3-Hydroxyoctanoyl-L-homoserine lactone; N-3-Oxo-dodecanoyl-L-homoserine lactone; cis-2-Dodecenoic acid; AIP-1; CSP; CSP; Blp; SHP2; SHP3; cCF10; iCF10; cAD1; iAD1; ComX pheromone; PhrA pentapeptide; PhrC pentapeptide; PhrE pentapeptide; PhrF pentapeptide; PhrG pentapeptide; PhrH pentapeptide; PhrK pentapeptide; NprX peptide; PapR peptide; AIP-2; AIP-3; AIP-4; AgrD peptide; AgrD1 peptide; GBAP; R-THMF

Related pathways
- Phenazine biosynthesis; Flagellar assembly
